A KEGG organism pathway
Organism: Actinomadura citrea (Prokaryotes > Bacteria > Actinomycetota > Actinomadura)
The steps and any description are KEGG's general ones. This genome's genes are matched to them by orthology.

Reaction sequence 1:
(1) D-Fructose 6-phosphate => D-Glucosamine 6-phosphate. L-Glutamine + D-Fructose 6-phosphate <=> L-Glutamate + D-Glucosamine 6-phosphate (R00768, EC 2.6.1.16). Catalysed by glutamine---fructose-6-phosphate transaminase (isomerizing): glmS (OG979_22985), OG979_24250.
(2) D-Glucosamine 6-phosphate => alpha-D-Glucosamine 1-phosphate. alpha-D-Glucosamine 1-phosphate <=> D-Glucosamine 6-phosphate (R02060, EC 5.4.2.10). Catalysed by phosphoglucosamine mutase: glmM (OG979_22915).
(3) alpha-D-Glucosamine 1-phosphate => N-Acetyl-alpha-D-glucosamine 1-phosphate. Acetyl-CoA + alpha-D-Glucosamine 1-phosphate <=> CoA + N-Acetyl-alpha-D-glucosamine 1-phosphate (R05332, EC 2.3.1.157). Catalysed by bifunctional UDP-N-acetylglucosamine pyrophosphorylase / glucosamine-1-phosphate N-acetyltransferase: glmU (OG979_11100).
(4) N-Acetyl-alpha-D-glucosamine 1-phosphate => UDP-N-acetyl-alpha-D-glucosamine. UTP + N-Acetyl-alpha-D-glucosamine 1-phosphate <=> Diphosphate + UDP-N-acetyl-alpha-D-glucosamine (R00416, EC 2.7.7.23). Catalysed by bifunctional UDP-N-acetylglucosamine pyrophosphorylase / glucosamine-1-phosphate N-acetyltransferase: glmU.
(5) UDP-N-acetyl-alpha-D-glucosamine => UDP-N-acetyl-3-(1-carboxyvinyl)-D-glucosamine. Phosphoenolpyruvate + UDP-N-acetyl-alpha-D-glucosamine <=> UDP-N-acetyl-3-(1-carboxyvinyl)-D-glucosamine + Orthophosphate (R00660, EC 2.5.1.7). Catalysed by UDP-N-acetylglucosamine 1-carboxyvinyltransferase: murA (OG979_16875), murA (OG979_42170).
(6) UDP-N-acetyl-3-(1-carboxyvinyl)-D-glucosamine => UDP-N-acetylmuramate. UDP-N-acetylmuramate + NAD+ <=> UDP-N-acetyl-3-(1-carboxyvinyl)-D-glucosamine + NADH + H+ (R03191, EC 1.3.1.98). Catalysed by UDP-N-acetylmuramate dehydrogenase: OG979_22430. Alternatively: UDP-N-acetylmuramate + NADP+ <=> UDP-N-acetyl-3-(1-carboxyvinyl)-D-glucosamine + NADPH + H+ (R03192, EC 1.3.1.98). Catalysed by UDP-N-acetylmuramate dehydrogenase: OG979_22430.

Reaction sequence 2:
(1) D-Fructose 6-phosphate <=> D-Mannose 6-phosphate. D-Mannose 6-phosphate <=> D-Fructose 6-phosphate (R00772, EC 5.3.1.8). Catalysed by mannose-6-phosphate isomerase: manA (OG979_30605).
(2) D-Mannose 6-phosphate <=> D-Mannose 1-phosphate (R01818, EC 5.4.2.8). Catalysed by phosphomannomutase: OG979_23575, OG979_24085; mannose-1-phosphate guanylyltransferase / phosphomannomutase: OG979_39760.
(3) D-Mannose 1-phosphate => GDP-mannose. GTP + D-Mannose 1-phosphate <=> Diphosphate + GDP-mannose (R00885, EC 2.7.7.13). Catalysed by mannose-1-phosphate guanylyltransferase: OG979_24025; mannose-1-phosphate guanylyltransferase / phosphomannomutase: OG979_39760.
(4) GDP-mannose => GDP-4-dehydro-6-deoxy-D-mannose. GDP-mannose <=> GDP-4-dehydro-6-deoxy-D-mannose + H2O (R00888, EC 4.2.1.47). Catalysed by GDPmannose 4,6-dehydratase: OG979_41440.
(5) GDP-4-dehydro-6-deoxy-D-mannose => GDP-4-amino-4,6-dideoxy-alpha-D-mannose. GDP-4-amino-4,6-dideoxy-alpha-D-mannose + 2-Oxoglutarate <=> GDP-4-dehydro-6-deoxy-D-mannose + L-Glutamate (R10460, EC 2.6.1.102). Catalysed by perosamine synthetase: OG979_20845.

Reaction sequence 3:
(1) alpha-D-Galactose => alpha-D-Galactose 1-phosphate. ATP + alpha-D-Galactose <=> ADP + alpha-D-Galactose 1-phosphate (R01092, EC 2.7.1.6). Catalysed by galactokinase: galK (OG979_23455).
(2) alpha-D-Galactose 1-phosphate => UDP-alpha-D-galactose. UDP-glucose + alpha-D-Galactose 1-phosphate <=> D-Glucose 1-phosphate + UDP-alpha-D-galactose (R00955, EC 2.7.7.12). Catalysed by UDPglucose--hexose-1-phosphate uridylyltransferase: galT (OG979_26220).

Reaction sequence 4:
(1) UDP-glucose <=> UDP-alpha-D-galactose (R00291, EC 5.1.3.2). Catalysed by UDP-glucose 4-epimerase: OG979_08660, OG979_21715, galE (OG979_23460), galE (OG979_24835).
(2) UDP-alpha-D-galactose <=> UDP-alpha-D-galactofuranose (R00505, EC 5.4.99.9). Catalysed by UDP-galactopyranose mutase: glf (OG979_13500).

Reaction sequence 5 (genes listed for only part of it):
(1) Sedoheptulose 7-phosphate <=> D-glycero-beta-D-manno-Heptose 7-phosphate (R05645, EC 5.3.1.28). Catalysed by D-sedoheptulose 7-phosphate isomerase: OG979_11425, OG979_11435.
(2) D-glycero-beta-D-manno-Heptose 7-phosphate => D-glycero-beta-D-manno-Heptose 1,7-bisphosphate. ATP + D-glycero-beta-D-manno-Heptose 7-phosphate <=> ADP + D-glycero-beta-D-manno-Heptose 1,7-bisphosphate (R05646, EC 2.7.1.167). Catalysed by D-beta-D-heptose 7-phosphate kinase / D-beta-D-heptose 1-phosphate adenosyltransferase: OG979_40015.
(3) D-glycero-beta-D-manno-Heptose 1,7-bisphosphate => D-glycero-beta-D-manno-Heptose 1-phosphate. Reaction R05647. No gene is listed for this step.
(4) D-glycero-beta-D-manno-Heptose 1-phosphate => ADP-D-glycero-beta-D-manno-heptose. ATP + D-glycero-beta-D-manno-Heptose 1-phosphate <=> Diphosphate + ADP-D-glycero-beta-D-manno-heptose (R05644, EC 2.7.7.70). Catalysed by D-beta-D-heptose 7-phosphate kinase / D-beta-D-heptose 1-phosphate adenosyltransferase: OG979_40015.
(5) ADP-D-glycero-beta-D-manno-heptose => ADP-L-glycero-beta-D-manno-heptose. Reaction R05176. No gene is listed for this step.

Reaction sequence 6 (genes listed for only part of it):
(1) alpha-D-Glucose => alpha-D-Glucose 6-phosphate. ATP + alpha-D-Glucose <=> ADP + alpha-D-Glucose 6-phosphate (R01786, EC 2.7.1.2). Catalysed by glucokinase: glk (OG979_31020); glucokinase: OG979_01090, OG979_04570, OG979_10815, OG979_24990, OG979_28655, OG979_30610. Alternatively: Polyphosphate + alpha-D-Glucose <=> Polyphosphate + alpha-D-Glucose 6-phosphate (R02189, EC 2.7.1.63). Catalysed by polyphosphate glucokinase: OG979_34365.
(2) alpha-D-Glucose 6-phosphate => D-Glucose 1-phosphate. Reaction R00959. No gene is listed for this step.
(3) D-Glucose 1-phosphate => UDP-glucose. UTP + D-Glucose 1-phosphate <=> Diphosphate + UDP-glucose (R00289, EC 2.7.7.9). Catalysed by UTP--glucose-1-phosphate uridylyltransferase: galU (OG979_11720).

Reaction sequence 7 (genes listed for only part of it):
(1) D-Glucose 1-phosphate => dTDP-glucose. dTTP + D-Glucose 1-phosphate <=> Diphosphate + dTDP-glucose (R02328, EC 2.7.7.24). Catalysed by glucose-1-phosphate thymidylyltransferase: OG979_40660.
(2) dTDP-glucose => dTDP-4-oxo-6-deoxy-D-glucose. dTDP-glucose <=> dTDP-4-oxo-6-deoxy-D-glucose + H2O (R06513, EC 4.2.1.46). Catalysed by dTDP-glucose 4,6-dehydratase: rfbB (OG979_40410), rfbB (OG979_40560).
(3) dTDP-4-oxo-6-deoxy-D-glucose <=> dTDP-4-dehydro-beta-L-rhamnose (R06514, EC 5.1.3.13). Catalysed by dTDP-4-dehydrorhamnose 3,5-epimerase: OG979_40655.
(4) dTDP-4-dehydro-beta-L-rhamnose => dTDP-L-rhamnose. Reaction R02777. No gene is listed for this step.

Further reactions:
- UDP-N-acetyl-alpha-D-glucosamine => UDP-N-acetyl-2-amino-2-deoxy-D-glucuronate. UDP-N-acetyl-alpha-D-glucosamine + 2 NAD+ + H2O <=> UDP-N-acetyl-2-amino-2-deoxy-D-glucuronate + 2 NADH + 2 H+ (R00421, EC 1.1.1.136). Catalysed by UDP-N-acetyl-D-glucosamine dehydrogenase: OG979_23900.
- UDP-2-acetamido-3-amino-2,3-dideoxy-alpha-D-glucuronate => UDP-2,3-diacetamido-2,3-dideoxy-alpha-D-glucuronate. Acetyl-CoA + UDP-2-acetamido-3-amino-2,3-dideoxy-alpha-D-glucuronate <=> CoA + UDP-2,3-diacetamido-2,3-dideoxy-alpha-D-glucuronate (R10100, EC 2.3.1.201). Catalysed by UDP-2-acetamido-3-amino-2,3-dideoxy-glucuronate N-acetyltransferase: OG979_14570.
- Sedoheptulose 7-phosphate <=> D-glycero-alpha-D-manno-Heptose 7-phosphate (R09769, EC 5.3.1.28). Catalysed by D-sedoheptulose 7-phosphate isomerase: OG979_11425, OG979_11435.
- UDP-glucose => UDP-glucuronate. UDP-glucose + H2O + 2 NAD+ <=> UDP-glucuronate + 2 NADH + 2 H+ (R00286, EC 1.1.1.22). Catalysed by UDPglucose 6-dehydrogenase: OG979_16220, OG979_23790.
- UDP-N-acetyl-alpha-D-glucosamine <=> UDP-N-acetyl-D-mannosamine (R00420, EC 5.1.3.14). Catalysed by UDP-N-acetylglucosamine 2-epimerase (non-hydrolysing): wecB (OG979_23910).
- dTDP-6-deoxy-beta-L-talose <=> dTDP-L-rhamnose (R10279, EC 5.1.3.25). Catalysed by dTDP-L-rhamnose 4-epimerase: OG979_38355.
- alpha-D-Glucose 6-phosphate <=> D-Fructose 6-phosphate (R13199, EC 5.3.1.9). Catalysed by glucose-6-phosphate isomerase: OG979_37165, OG979_37170, OG979_37175, pgi (OG979_39865).
- UDP-L-arabinose <=> UDP-L-arabinofuranose (R09009, EC 5.4.99.9). Catalysed by UDP-galactopyranose mutase: glf.

This pathway is Biosynthesis of nucleotide sugars - Actinomadura citrea.
KEGG pathway acir01250
Class: Pathway map

Modules complete in this genome:
- UDP-Gal biosynthesis, Gal => UDP-Gal (M00554)
- UDP-GlcNAc biosynthesis, prokaryotes, Fru-6P => UDP-GlcNAc (M00909)
- UDP-MurNAc biosynthesis, Fru-6P => UDP-MurNAc (M00995)
- GDP-D-Rha4N biosynthesis, Fru-6P => GDP-D-Rha4N (M01006)
- UDP-Galf biosynthesis, UDP-Glc => UDP-Galf (M01004)
- GDP-Man biosynthesis, Fru-6P => GDP-Man (M01000)
